One subsystem of Leptolyngbya_sp.O-77 (paromita98/RECONSTRUCTION-OF-GENOME-SCALE-METABOLIC-MODEL), a genome-scale metabolic model of an organism or community that the file does not name: 10 reactions and 8 genes.

- L-Glutamate ⇌ D-Glutamate in the cytosol. glutamate racemase (EC 5.1.1.3), encoded by NZ_AP017367_1_693787_694557.
- ATP + D-Glutamate + UDP-N-acetylmuramoyl-L-alanine → Phosphate + H+ + ADP + UDP-N-acetylmuramoyl-L-alanyl-D-glutamate in the cytosol. UDP-N-acetylmuramoyl-L-alanine:D-glutamate ligase(ADP-forming) (EC 6.3.2.9), encoded by NZ_AP017367_1_1323473_1324885.
- ATP + meso-2,6-Diaminopimelate + UDP-N-acetylmuramoyl-L-alanyl-D-glutamate → Phosphate + H+ + ADP + UDP-N-acetylmuramoyl-L-alanyl-D-gamma-glutamyl-meso-2-6-diaminopimelate in the cytosol. UDP-N-acetylmuramoyl-L-alanyl-D-glutamate:(L)-meso-2,6-diaminoheptanedioate gamma-ligase (ADP-forming) (EC 6.3.2.13), encoded by NZ_AP017367_1_381407_379920.
- ATP + Ala-Ala + UDP-N-acetylmuramoyl-L-alanyl-D-gamma-glutamyl-meso-2-6-diaminopimelate → Phosphate + H+ + ADP + UDP-N-acetylmuramoyl-L-alanyl-D-glutamyl-6-carboxy-L-lysyl-D-alanyl- D-alanine in the cytosol. UDP-N-acetylmuramoyl-L-alanyl-D-glutamyl-meso-2,6-diaminoheptanedioate:D-alanyl-D-alanine ligase(ADP-forming) (EC 6.3.2.10), encoded by NZ_AP017367_1_2669186_2667936.
- Phosphoenolpyruvate + UDP-N-acetylglucosamine → Phosphate + UDP-N-acetylglucosamine enolpyruvate in the cytosol. Phosphoenolpyruvate:UDP-N-acetyl-D-glucosamine 1-carboxyvinyl-transferase (EC 2.5.1.7), encoded by NZ_AP017367_1_3701167_3699920.
- H+ + NADH + UDP-N-acetylglucosamine enolpyruvate → NAD + UDP-MurNAc in the cytosol. UDP-N-acetylmuramate:NADP+ oxidoreductase (EC 1.3.1.98, 1.1.1.158), encoded by NZ_AP017367_1_1387718_1388632.
- ATP + L-Alanine + UDP-MurNAc → Phosphate + H+ + ADP + UDP-N-acetylmuramoyl-L-alanine in the cytosol. UDP-N-acetylmuramate:L-alanine ligase (ADP-forming) (EC 6.3.2.8), encoded by NZ_AP017367_1_1385944_1387413.
- H+ + NADPH + UDP-N-acetylglucosamine enolpyruvate → NADP + UDP-MurNAc in the cytosol. UDP-N-acetylmuramate:NADP+ oxidoreductase (EC 1.3.1.98, 1.1.1.158), encoded by NZ_AP017367_1_1387718_1388632.
- ATP + 2 D-Alanine → Phosphate + H+ + ADP + Ala-Ala in the cytosol. D-AlanineD-Alanine ligase (ADP-forming) (EC 6.3.2.4), encoded by NZ_AP017367_1_4616269_4615169.
- ATP + Ala-Ala + UDP-N-acetylmuramoyl-L-alanyl-D-glutamyl-L-lysine → Phosphate + H+ + ADP + UDP-N-acetylmuramoyl-L-alanyl-D-glutamyl-L-lysyl-D-alanyl-D-alanine in the cytosol. UDP-N-acetylmuramoyl-L-alanyl-D-glutamyl-L-lysine:alanyl-D-alanine ligase (ADP-forming) (EC 6.3.2.10), encoded by NZ_AP017367_1_2669186_2667936.

Subsystem: UDP-N-acetylmuramoyl-pentapeptide biosynthesis I (meso-diaminopimelate containing)